KBase model GCF_000018405.1: Glycerophospholipid metabolism
Organism: Desulfosudis oleivorans Hxd3
97 reactions and 17 genes.
The model file names no subsystems; reactions are grouped by the subsystem or pathway that their identifiers have in BiGG, VMH, KEGG or MetaCyc, so a group may be only a fragment of its pathway.

reaction | equation | compartment | EC | gene rule | PMID
Lysophospholipase L1 (2-acylglycerophosphoethanolamine, n-C16:1) (periplasm) | H2O + 1-Acyl-sn-glycero-3-phosphoethanolamine hexadec-9-enoyl <-> H+ + Glycerophosphoethanolamine + hexadecenoate | cytosol | 3.1.1.5 | DOLE_RS14395 | -
Lysophospholipase L2 (2-acylglycerophosphoethanolamine, n-C12:0) | H2O + 2-Acyl-sn-glycero-3-phosphoethanolamine dodecanoyl <-> H+ + Glycerophosphoethanolamine + ddca | cytosol | 3.1.1.5 | DOLE_RS14395 | -
Lysophospholipase L1 (2-acylglycerophosphoethanolamine, n-C18:1) (periplasm) | H2O + L-2-Lysophosphatidylethanolamine <-> H+ + Glycerophosphoethanolamine + octadecenoate | cytosol | 3.1.1.5 | DOLE_RS14395 | -
Lysophospholipase L2 (2-acylglycerophosphoethanolamine, n-C16:0) | H2O + 2-Acyl-sn-glycero-3-phosphoethanolamine (n-C16:0) <-> H+ + Palmitate + Glycerophosphoethanolamine | cytosol | 3.1.1.5 | DOLE_RS14395 | -
Lysophospholipase L1 (2-acylglycerophosphotidate, n-C16:0) (periplasm) | H2O + 1-hexadecanoyl-sn-glycerol 3-phosphate <-> 2 H+ + Glycerol-3-phosphate + Palmitate | cytosol | 3.1.1.5 | DOLE_RS14395 | -
Lysophospholipase L2 (2-acylglycerophosphotidate, n-C12:0) | H2O + 2-dodecanoyl-sn-glycerol 3-phosphate <-> 2 H+ + Glycerol-3-phosphate + ddca | cytosol | 3.1.1.5 | DOLE_RS14395 | -
Lysophospholipase L1 (2-acylglycerophosphotidate, n-C12:0) (periplasm) | H2O + 1-dodecanoyl-sn-glycerol 3-phosphate <-> H+ + Glycerol-3-phosphate + ddca | cytosol | 3.1.1.5 | DOLE_RS14395 | -
Lysophospholipase L2 (2-acylglycerophosphotidate, n-C18:1) | H2O + 2-octadec-11-enoyl-sn-glycerol 3-phosphate <-> 2 H+ + Glycerol-3-phosphate + octadecenoate | cytosol | 3.1.1.5 | DOLE_RS14395 | -
Lysophospholipase L1 (2-acylglycerophosphotidate, n-C18:1) (periplasm) | H2O + 1-octadec-11-enoyl-sn-glycerol 3-phosphate <-> 2 H+ + Glycerol-3-phosphate + octadecenoate | cytosol | 3.1.1.5 | DOLE_RS14395 | -
sn-Glycerol-3-phosphate:NADP+ 2-oxidoreductase | NADP + Glycerol-3-phosphate <-> NADPH + H+ + Glycerone-phosphate | cytosol | 1.1.1.94 | DOLE_RS03470 | -
sn-Glycerol-3-phosphate:NAD+ 2-oxidoreductase | NAD + Glycerol-3-phosphate <-> NADH + H+ + Glycerone-phosphate | cytosol | 1.1.1.8, 1.1.1.94 | DOLE_RS03470 | -
sn-Glycerol-3-phosphate:(acceptor) 2-oxidoreductase | FAD + H+ + Glycerol-3-phosphate <-> Glycerone-phosphate + FADH2 | cytosol | 1.1.5.3, 1.1.99.5 | DOLE_RS05245 or DOLE_RS05250 | -
glycerol-3-phosphate acyltransferase (C18:0) | H+ + Glycerol-3-phosphate + Octadecanoyl-ACP -> ACP + 1-octadecanoyl-sn-glycerol 3-phosphate | cytosol | 2.3.1.15 | DOLE_RS10210 or DOLE_RS01935 | -
1-octadecanoyl-sn-glycerol 3-phosphate O-acyltransferase (n-C18:0) | 2 H+ + Octadecanoyl-ACP + 1-octadecanoyl-sn-glycerol 3-phosphate <-> ACP + 1,2-dioctadecanoyl-sn-glycerol 3-phosphate | cytosol | 2.3.1.51 | DOLE_RS00635 and DOLE_RS09670 and DOLE_RS05055 and DOLE_RS12825 | -
CDP-diacylglycerol synthetase (n-C18:0) | CTP + 1,2-dioctadecanoyl-sn-glycerol 3-phosphate <-> PPi + H+ + CDP-1,2-dioctadecanoylglycerol | cytosol | 2.7.7.41 | DOLE_RS02420 | -
Phosphatidylserine syntase (n-C18:0) | L-Serine + CDP-1,2-dioctadecanoylglycerol -> CMP + 2 H+ + phosphatidylserine dioctadecanoyl | cytosol | 2.7.8.8 | DOLE_RS11545 and DOLE_RS11405 | -
Phosphatidylserine decarboxylase (n-C18:0) | 2 H+ + phosphatidylserine dioctadecanoyl <-> CO2 + phosphatidylethanolamine dioctadecanoyl | cytosol | 4.1.1.65 | DOLE_RS11400 | -
Phosphatidylglycerol synthase (n-C18:0) | Glycerol-3-phosphate + CDP-1,2-dioctadecanoylglycerol <-> CMP + Phosphatidylglycerophosphate dioctadecanoyl | cytosol | 2.7.8.5 | DOLE_RS12755 | -
phosphatidylglycerol phosphate phosphatase (n-C18:0) | H2O + Phosphatidylglycerophosphate dioctadecanoyl -> Phosphate + H+ + Phosphatidylglycerol dioctadecanoyl | cytosol | 3.1.3.27 | DOLE_RS06485 | -
Lysophospholipase L1 (2-acylglycerophosphotidate, n-C18:0) (periplasm) | H2O + 1-octadecanoyl-sn-glycerol 3-phosphate <-> H+ + Glycerol-3-phosphate + ocdca | cytosol | 3.1.1.5 | DOLE_RS14395 | -
Phosphatidylglycerol synthase (n-C16:0) | Glycerol-3-phosphate + CDP-1,2-dihexadecanoylglycerol <-> CMP + Phosphatidylglycerophosphate dihexadecanoyl | cytosol | 2.7.8.5 | DOLE_RS12755 | -
phosphatidylglycerol phosphate phosphatase (n-C16:0) | H2O + Phosphatidylglycerophosphate dihexadecanoyl -> Phosphate + H+ + Phosphatidylglycerol dihexadecanoyl | cytosol | 3.1.3.27 | DOLE_RS06485 | -
Phosphatidylglycerol synthase (n-C18:1) | Glycerol-3-phosphate + CDP-1,2-dioctadec-11-enoylglycerol <-> CMP + Phosphatidylglycerophosphate dioctadec-11-enoyl | cytosol | 2.7.8.5 | DOLE_RS12755 | -
phosphatidylglycerol phosphate phosphatase (n-C18:1) | H2O + Phosphatidylglycerophosphate dioctadec-11-enoyl -> Phosphate + H+ + Phosphatidylglycerol dioctadec-11-enoyl | cytosol | 3.1.3.27 | DOLE_RS06485 | -
Lysophospholipase L2 (2-acylglycerophosphotidate, n-C18:0) | H2O + 2-octadecanoyl-sn-glycerol 3-phosphate <-> 2 H+ + Glycerol-3-phosphate + ocdca | cytosol | 3.1.1.5 | DOLE_RS14395 | -
Lysophospholipase L2 (2-acylglycerophosphotidate, n-C16:1) | H2O + 2-hexadec-9-enoyl-sn-glycerol 3-phosphate <-> 2 H+ + Glycerol-3-phosphate + hexadecenoate | cytosol | 3.1.1.5 | DOLE_RS14395 | -
glycerol-3-phosphate acyltransferase (C12:0) | Glycerol-3-phosphate + Dodecanoyl-ACP -> ACP + 1-dodecanoyl-sn-glycerol 3-phosphate | cytosol | 2.3.1.15 | DOLE_RS10210 or DOLE_RS01935 | -
1-tetradecanoyl-sn-glycerol 3-phosphate O-acyltransferase (n-C12:0) | H+ + Dodecanoyl-ACP + 1-dodecanoyl-sn-glycerol 3-phosphate -> ACP + 1,2-didodecanoyl-sn-glycerol 3-phosphate | cytosol | 2.3.1.51 | DOLE_RS00635 and DOLE_RS09670 and DOLE_RS12825 and DOLE_RS05055 | -
CDP-diacylglycerol synthetase (n-C12:0) | CTP + 1,2-didodecanoyl-sn-glycerol 3-phosphate <-> PPi + H+ + CDP-1,2-didodecanoylglycerol | cytosol | 2.7.7.41 | DOLE_RS02420 | -
Phosphatidylserine syntase (n-C12:0) | L-Serine + CDP-1,2-didodecanoylglycerol -> CMP + 2 H+ + phosphatidylserine didodecanoyl | cytosol | 2.7.8.8 | DOLE_RS11545 and DOLE_RS11405 | -
Phosphatidylserine decarboxylase (n-C12:0) | 2 H+ + phosphatidylserine didodecanoyl <-> CO2 + phosphatidylethanolamine didodecanoyl | cytosol | 4.1.1.65 | DOLE_RS11400 | -
Phosphatidylglycerol synthase (n-C12:0) | Glycerol-3-phosphate + CDP-1,2-didodecanoylglycerol <-> CMP + Phosphatidylglycerophosphate didodecanoyl | cytosol | 2.7.8.5 | DOLE_RS12755 | -
phosphatidylglycerol phosphate phosphatase (n-C14:0) | H2O + Phosphatidylglycerophosphate didodecanoyl -> Phosphate + H+ + Phosphatidylglycerol didodecanoyl | cytosol | 3.1.3.27 | DOLE_RS06485 | -
Lysophospholipase L2 (2-acylglycerophosphotidate, n-C16:0) | H2O + 2-hexadecanoyl-sn-glycerol 3-phosphate <-> 2 H+ + Glycerol-3-phosphate + Palmitate | cytosol | 3.1.1.5 | DOLE_RS14395 | -
glycerol-3-phosphate acyltransferase (C14:0) | Glycerol-3-phosphate + Myristoyl-ACP -> ACP + 1-tetradecanoyl-sn-glycerol 3-phosphate | cytosol | 2.3.1.15 | DOLE_RS10210 or DOLE_RS01935 | -
1-tetradecanoyl-sn-glycerol 3-phosphate O-acyltransferase (n-C14:0) | H+ + Myristoyl-ACP + 1-tetradecanoyl-sn-glycerol 3-phosphate -> ACP + 1,2-ditetradecanoyl-sn-glycerol 3-phosphate | cytosol | 2.3.1.51 | DOLE_RS00635 and DOLE_RS09670 and DOLE_RS05055 and DOLE_RS12825 | -
CDP-diacylglycerol synthetase (n-C14:0) | CTP + 1,2-ditetradecanoyl-sn-glycerol 3-phosphate <-> PPi + H+ + CDP-1,2-ditetradecanoylglycerol | cytosol | 2.7.7.41 | DOLE_RS02420 | -
Phosphatidylserine syntase (n-C14:0) | L-Serine + CDP-1,2-ditetradecanoylglycerol -> CMP + 2 H+ + phosphatidylserine ditetradecanoyl | cytosol | 2.7.8.8 | DOLE_RS11545 and DOLE_RS11405 | -
Phosphatidylserine decarboxylase (n-C14:0) | 2 H+ + phosphatidylserine ditetradecanoyl <-> CO2 + phosphatidylethanolamine ditetradecanoyl | cytosol | 4.1.1.65 | DOLE_RS11400 | -
Phosphatidylglycerol synthase (n-C14:0) | Glycerol-3-phosphate + CDP-1,2-ditetradecanoylglycerol <-> CMP + Phosphatidylglycerophosphate ditetradecanoyl | cytosol | 2.7.8.5 | DOLE_RS12755 | -
phosphatidylglycerol phosphate phosphatase (n-C14:0) | H2O + Phosphatidylglycerophosphate ditetradecanoyl -> Phosphate + H+ + Phosphatidylglycerol ditetradecanoyl | cytosol | 3.1.3.27 | DOLE_RS06485 | -
Lysophospholipase L1 (2-acylglycerophosphotidate, n-C14:0) (periplasm) | H2O + 1-tetradecanoyl-sn-glycerol 3-phosphate <-> H+ + Glycerol-3-phosphate + Myristic acid | cytosol | 3.1.1.5 | DOLE_RS14395 | -
glycerol-3-phosphate acyltransferase (C18:1) | 2 H+ + Glycerol-3-phosphate + Octadecenoyl-ACP -> ACP + 1-octadec-11-enoyl-sn-glycerol 3-phosphate | cytosol | 2.3.1.15 | DOLE_RS10210 or DOLE_RS01935 | -
1-octadec-7-enoyl-sn-glycerol 3-phosphate O-acyltransferase (n-C18:1) | H+ + Octadecenoyl-ACP + 1-octadec-11-enoyl-sn-glycerol 3-phosphate -> ACP + 1,2-dioctadec-11-enoyl-sn-glycerol 3-phosphate | cytosol | 2.3.1.51 | DOLE_RS00635 and DOLE_RS09670 and DOLE_RS12825 and DOLE_RS05055 | -
CDP-diacylglycerol synthetase (n-C18:1) | CTP + 1,2-dioctadec-11-enoyl-sn-glycerol 3-phosphate <-> PPi + H+ + CDP-1,2-dioctadec-11-enoylglycerol | cytosol | 2.7.7.41 | DOLE_RS02420 | -
Phosphatidylserine syntase (n-C18:1) | L-Serine + CDP-1,2-dioctadec-11-enoylglycerol -> CMP + 2 H+ + phosphatidylserine dioctadec-11-enoyl | cytosol | 2.7.8.8 | DOLE_RS11545 and DOLE_RS11405 | -
Phosphatidylserine decarboxylase (n-C18:1) | 2 H+ + phosphatidylserine dioctadec-11-enoyl <-> CO2 + phosphatidylethanolamine dioctadec-11-enoyl | cytosol | 4.1.1.65 | DOLE_RS11400 | -
Phosphatidylglycerol synthase (n-C14:1) | Glycerol-3-phosphate + CDP-1,2-ditetradec-7-enoylglycerol <-> CMP + Phosphatidylglycerophosphate ditetradec-7-enoyl | cytosol | 2.7.8.5 | DOLE_RS12755 | -
phosphatidylglycerol phosphate phosphatase (n-C14:1) | H2O + Phosphatidylglycerophosphate ditetradec-7-enoyl -> Phosphate + H+ + Phosphatidylglycerol ditetradec-7-enoyl | cytosol | 3.1.3.27 | DOLE_RS06485 | -
Lysophospholipase L2 (2-acylglycerophosphotidate, n-C14:0) | H2O + 2-tetradecanoyl-sn-glycerol 3-phosphate <-> 2 H+ + Glycerol-3-phosphate + Myristic acid | cytosol | 3.1.1.5 | DOLE_RS14395 | -
glycerol-3-phosphate acyltransferase (C14:1) | 2 H+ + Glycerol-3-phosphate + Tetradecenoyl-ACP -> ACP + 1-tetradec-7-enoyl-sn-glycerol 3-phosphate | cytosol | 2.3.1.15 | DOLE_RS10210 or DOLE_RS01935 | -
Lysophospholipase L1 (2-acylglycerophosphotidate, n-C14:1) (periplasm) | H2O + 1-tetradec-7-enoyl-sn-glycerol 3-phosphate -> 2 H+ + Glycerol-3-phosphate + tetradecenoate | cytosol | 3.1.1.5 | DOLE_RS14395 | -
glycerol-3-phosphate acyltransferase (C16:1) | 2 H+ + Glycerol-3-phosphate + Hexadecenoyl-ACP -> ACP + 1-hexadec-9-enoyl-sn-glycerol 3-phosphate | cytosol | 2.3.1.15 | DOLE_RS10210 or DOLE_RS01935 | -
1-hexadec-7-enoyl-sn-glycerol 3-phosphate O-acyltransferase (n-C16:1) | H+ + Hexadecenoyl-ACP + 1-hexadec-9-enoyl-sn-glycerol 3-phosphate -> ACP + 1,2-dihexadec-9-enoyl-sn-glycerol 3-phosphate | cytosol | 2.3.1.51 | DOLE_RS00635 and DOLE_RS09670 and DOLE_RS12825 and DOLE_RS05055 | -
CDP-diacylglycerol synthetase (n-C16:1) | CTP + 1,2-dihexadec-9-enoyl-sn-glycerol 3-phosphate <-> PPi + H+ + CDP-1,2-dihexadec-9-enoylglycerol | cytosol | 2.7.7.41 | DOLE_RS02420 | -
Phosphatidylserine syntase (n-C16:1) | L-Serine + CDP-1,2-dihexadec-9-enoylglycerol -> CMP + 2 H+ + phosphatidylserine dihexadec-9-enoyl | cytosol | 2.7.8.8 | DOLE_RS11545 and DOLE_RS11405 | -
Phosphatidylserine decarboxylase (n-C16:1) | 2 H+ + phosphatidylserine dihexadec-9-enoyl <-> CO2 + phosphatidylethanolamine dihexadec-9enoyl | cytosol | 4.1.1.65 | DOLE_RS11400 | -
Phosphatidylglycerol synthase (n-C16:1) | Glycerol-3-phosphate + CDP-1,2-dihexadec-9-enoylglycerol <-> CMP + Phosphatidylglycerophosphate dihexadec-9-enoyl | cytosol | 2.7.8.5 | DOLE_RS12755 | -
phosphatidylglycerol phosphate phosphatase (n-C16:1) | H2O + Phosphatidylglycerophosphate dihexadec-9-enoyl -> Phosphate + H+ + Phosphatidylglycerol dihexadec-9-enoyl | cytosol | 3.1.3.27 | DOLE_RS06485 | -
Lysophospholipase L1 (2-acylglycerophosphotidate, n-C16:1) (periplasm) | H2O + 1-hexadec-9-enoyl-sn-glycerol 3-phosphate <-> 2 H+ + Glycerol-3-phosphate + hexadecenoate | cytosol | 3.1.1.5 | DOLE_RS14395 | -
glycerol-3-phosphate acyltransferase (C16:0) | 2 H+ + Glycerol-3-phosphate + Palmitoyl-ACP -> ACP + 1-hexadecanoyl-sn-glycerol 3-phosphate | cytosol | 2.3.1.15 | DOLE_RS10210 or DOLE_RS01935 | -
1-hexadecanoyl-sn-glycerol 3-phosphate O-acyltransferase (n-C16:0) | H+ + Palmitoyl-ACP + 1-hexadecanoyl-sn-glycerol 3-phosphate -> ACP + 1,2-dihexadecanoyl-sn-glycerol 3-phosphate | cytosol | 2.3.1.51 | DOLE_RS00635 and DOLE_RS09670 and DOLE_RS12825 and DOLE_RS05055 | -
CDP-diacylglycerol synthetase (n-C16:0) | CTP + 1,2-dihexadecanoyl-sn-glycerol 3-phosphate <-> PPi + H+ + CDP-1,2-dihexadecanoylglycerol | cytosol | 2.7.7.41 | DOLE_RS02420 | -
Phosphatidylserine syntase (n-C16:0) | L-Serine + CDP-1,2-dihexadecanoylglycerol -> CMP + 2 H+ + phosphatidylserine dihexadecanoyl | cytosol | 2.7.8.8 | DOLE_RS11545 and DOLE_RS11405 | -
Phosphatidylserine decarboxylase (n-C16:0) | 2 H+ + phosphatidylserine dihexadecanoyl <-> CO2 + phosphatidylethanolamine dihexadecanoyl | cytosol | 4.1.1.65 | DOLE_RS11400 | -
Lysophospholipase L1 (2-acylglycerophosphoglycerol, n-C16:1) (periplasm) | H2O + 1-Acyl-sn-glycero-3-phosphoglycerol hexadec-9-enoyl <-> H+ + Glycerophosphoglycerol + hexadecenoate | cytosol | 3.1.1.5 | DOLE_RS14395 | -
Glycerophosphodiester phosphodiesterase (Glycerophosphoglycerol) | H2O + Glycerophosphoglycerol -> H+ + Glycerol-3-phosphate + Glycerol | cytosol | 3.1.4.46 | DOLE_RS09160 | -
Lysophospholipase L2 (2-acylglycerophosphoglycerol, n-C12:0) | H2O + 2-Acyl-sn-glycero-3-phosphoglycerol dodecanoyl <-> H+ + ddca + Glycerophosphoglycerol | cytosol | 3.1.1.5 | DOLE_RS14395 | -
Lysophospholipase L1 (2-acylglycerophosphoethanolamine, n-C12:0) (periplasm) | H2O + 1-Acyl-sn-glycero-3-phosphoethanolamine dodecanoyl <-> H+ + Glycerophosphoethanolamine + ddca | cytosol | 3.1.1.5 | DOLE_RS14395 | -
Lysophospholipase L2 (2-acylglycerophosphoethanolamine, n-C18:1) | H2O + 2-Acyl-sn-glycero-3-phosphoethanolamine octadec-11-enoyl <-> H+ + Glycerophosphoethanolamine + octadecenoate | cytosol | 3.1.1.5 | DOLE_RS14395 | -
Lysophospholipase L2 (2-acylglycerophosphoethanolamine, n-C14:0) | H2O + 2-Acyl-sn-glycero-3-phosphoethanolamine tetradecanoyl <-> H+ + Glycerophosphoethanolamine + Myristic acid | cytosol | 3.1.1.5 | DOLE_RS14395 | -
Lysophospholipase L2 (2-acylglycerophosphoethanolamine, n-C18:0) | H2O + 2-Acyl-sn-glycero-3-phosphoethanolamine (n-C18:0) <-> H+ + Glycerophosphoethanolamine + ocdca | cytosol | 3.1.1.5 | DOLE_RS14395 | -
Lysophospholipase L1 (2-acylglycerophosphoethanolamine, n-C14:0) (periplasm) | H2O + 1-Acyl-sn-glycero-3-phosphoethanolamine tetradecanoyl <-> H+ + Glycerophosphoethanolamine + Myristic acid | cytosol | 3.1.1.5 | DOLE_RS14395 | -
sn-Glycero-3-phosphoethanolamine glycerophosphohydrolase | H2O + Glycerophosphoethanolamine -> H+ + Glycerol-3-phosphate + Aminoethanol | cytosol | 3.1.4.2, 3.1.4.46 | DOLE_RS09160 | -
Lysophospholipase L1 (2-acylglycerophosphoethanolamine, n-C16:0) (periplasm) | H2O + 1-Acyl-sn-glycero-3-phosphoethanolamine hexadecanoyl <-> H+ + Palmitate + Glycerophosphoethanolamine | cytosol | 3.1.1.5 | DOLE_RS14395 | -
Lysophospholipase L1 (2-acylglycerophosphoglycerol, n-C16:0) (periplasm) | H2O + 1-Acyl-sn-glycero-3-phosphoglycerol hexadecanoyl <-> H+ + Palmitate + Glycerophosphoglycerol | cytosol | 3.1.1.5 | DOLE_RS14395 | -
Lysophospholipase L2 (2-acylglycerophosphoglycerol, n-C16:0) | H2O + 2-Acyl-sn-glycero-3-phosphoglycerol hexadecanoyl <-> H+ + Palmitate + Glycerophosphoglycerol | cytosol | 3.1.1.5 | DOLE_RS14395 | -
Lysophospholipase L1 (2-acylglycerophosphoglycerol, n-C18:0) (periplasm) | H2O + 1-Acyl-sn-glycero-3-phosphoglycerol octadecanoyl <-> H+ + ocdca + Glycerophosphoglycerol | cytosol | 3.1.1.5 | DOLE_RS14395 | -
Lysophospholipase L2 (2-acylglycerophosphoglycerol, n-C18:0) | H2O + 2-Acyl-sn-glycero-3-phosphoglycerol octadecanoyl <-> H+ + ocdca + Glycerophosphoglycerol | cytosol | 3.1.1.5 | DOLE_RS14395 | -
Lysophospholipase L1 (2-acylglycerophosphoglycerol, n-C14:1) (periplasm) | H2O + 1-Acyl-sn-glycero-3-phosphoglycerol tetradec-7-enoyl <-> H+ + Glycerophosphoglycerol + tetradecenoate | cytosol | 3.1.1.5 | DOLE_RS14395 | -
Lysophospholipase L2 (2-acylglycerophosphoglycerol, n-C14:0) | H2O + 2-Acyl-sn-glycero-3-phosphoglycerol tetradecanoyl <-> H+ + Glycerophosphoglycerol + Myristic acid | cytosol | 3.1.1.5 | DOLE_RS14395 | -
Lysophospholipase L2 (2-acylglycerophosphoglycerol, n-C18:1) | H2O + 2-Acyl-sn-glycero-3-phosphoglycerol octadec-11-enoyl <-> H+ + Glycerophosphoglycerol + octadecenoate | cytosol | 3.1.1.5 | DOLE_RS14395 | -
Lysophospholipase L1 (2-acylglycerophosphoglycerol, n-C12:0) (periplasm) | H2O + 1-Acyl-sn-glycero-3-phosphoglycerol dodecanoyl <-> H+ + ddca + Glycerophosphoglycerol | cytosol | 3.1.1.5 | DOLE_RS14395 | -
Lysophospholipase L1 (2-acylglycerophosphoglycerol, n-C14:0) (periplasm) | H2O + 1-Acyl-sn-glycero-3-phosphoglycerol tetradecanoyl <-> H+ + Glycerophosphoglycerol + Myristic acid | cytosol | 3.1.1.5 | DOLE_RS14395 | -
Lysophospholipase L1 (2-acylglycerophosphoglycerol, n-C18:1) (periplasm) | H2O + 1-Acyl-sn-glycero-3-phosphoglycerol octadec-11-enoyl <-> H+ + Glycerophosphoglycerol + octadecenoate | cytosol | 3.1.1.5 | DOLE_RS14395 | -
Lysophospholipase L2 (2-acylglycerophosphoglycerol, n-C16:1) | H2O + 2-Acyl-sn-glycero-3-phosphoglycerol hexadec-9-enoyl <-> H+ + Glycerophosphoglycerol + hexadecenoate | cytosol | 3.1.1.5 | DOLE_RS14395 | -
Lysophospholipase L2 (2-acylglycerophosphoethanolamine, n-C16:1) | H2O + 2-Acyl-sn-glycero-3-phosphoethanolamine hexadec-9-enoyl <-> H+ + Glycerophosphoethanolamine + hexadecenoate | cytosol | 3.1.1.5 | DOLE_RS14395 | -
Lysophospholipase L1 (2-acylglycerophosphoethanolamine, n-C14:1) (periplasm) | H2O + 1-Acyl-sn-glycero-3-phosphoethanolamine tetradec-7-enoyl <-> H+ + Glycerophosphoethanolamine + tetradecenoate | cytosol | 3.1.1.5 | DOLE_RS14395 | -
1-tetradec-7-enoyl-sn-glycerol 3-phosphate O-acyltransferase (n-C14:1) | H+ + Tetradecenoyl-ACP + 1-tetradec-7-enoyl-sn-glycerol 3-phosphate -> ACP + 1,2-ditetradec-7-enoyl-sn-glycerol 3-phosphate | cytosol | 2.3.1.51 | DOLE_RS00635 and DOLE_RS09670 and DOLE_RS05055 and DOLE_RS12825 | -
CDP-diacylglycerol synthetase (n-C14:1) | CTP + 1,2-ditetradec-7-enoyl-sn-glycerol 3-phosphate <-> PPi + H+ + CDP-1,2-ditetradec-7-enoylglycerol | cytosol | 2.7.7.41 | DOLE_RS02420 | -
Phosphatidylserine syntase (n-C14:1) | L-Serine + CDP-1,2-ditetradec-7-enoylglycerol -> CMP + 2 H+ + phosphatidylserine ditetradec-7-enoyl | cytosol | 2.7.8.8 | DOLE_RS11545 and DOLE_RS11405 | -
Phosphatidylserine decarboxylase (n-C14:1) | 2 H+ + phosphatidylserine ditetradec-7-enoyl <-> CO2 + phosphatidylethanolamine ditetradec-7-enoyl | cytosol | 4.1.1.65 | DOLE_RS11400 | -
sn-Glycero-3-phosphocholine glycerophosphohydrolase | H2O + Glycerophosphocholine -> H+ + Glycerol-3-phosphate + Choline | cytosol | 3.1.4.2, 3.1.4.46 | DOLE_RS09160 | -
Lysophospholipase L2 (2-acylglycerophosphoglycerol, n-C14:1) | H2O + 2-Acyl-sn-glycero-3-phosphoglycerol tetradec-7-enoyl -> H+ + Glycerophosphoglycerol + tetradecenoate | cytosol | 3.1.1.5 | DOLE_RS14395 | -
Lysophospholipase L2 (2-acylglycerophosphoethanolamine, n-C14:1) | H2O + 2-Acyl-sn-glycero-3-phosphoethanolamine tetradec-7-enoyl -> H+ + Glycerophosphoethanolamine + tetradecenoate | cytosol | 3.1.1.5 | DOLE_RS14395 | -
Lysophospholipase L1 (2-acylglycerophosphoethanolamine, n-C18:0) (periplasm) | H2O + H+ + L-2-Lysophosphatidylethanolamine -> Glycerophosphoethanolamine + ocdca | cytosol | 3.1.1.5 | DOLE_RS14395 | -
Lysophospholipase L2 (2-acylglycerophosphotidate, n-C14:1) | H2O + 2-tetradec-7-enoyl-sn-glycerol 3-phosphate -> 2 H+ + Glycerol-3-phosphate + tetradecenoate | cytosol | 3.1.1.5 | DOLE_RS14395 | -

Genes: DOLE_RS14395, DOLE_RS00635, DOLE_RS09670, DOLE_RS05055, DOLE_RS12825, DOLE_RS02420, DOLE_RS11545, DOLE_RS11405, DOLE_RS09160, DOLE_RS11400, DOLE_RS06485, DOLE_RS03470, DOLE_RS10210, DOLE_RS01935, DOLE_RS12755, DOLE_RS05245, DOLE_RS05250